Reactions with no subsystem in Escherichia coli 2730350
Subsystem of AGORA2 Escherichia coli 2730350, a genome-scale metabolic model of Escherichia coli 2730350, version 2.01. It holds 41 reactions and 19 genes.

reaction | equation | compartment | EC | gene rule | PMID
ATPS4pp: ATP synthase (four protons for one ATP), periplasmatic | ADP [cytosol] + 4 H+ [periplasm] + phosphate [cytosol] => ATP [cytosol] + H2O [cytosol] + 3 H+ [cytosol] | several | - | - | -
CYTBDpp: cytochrome oxidase bd (ubiquinol-8: 2 protons), periplasmatic | 2 H+ [cytosol] + 0.5 O2 [cytosol] + Ubiquinol-8 [cytosol] => H2O [cytosol] + 2 H+ [periplasm] + Ubiquinone-8 [cytosol] | several | - | - | -
FDH2pp: formate dehydrogenase (quinone-8: 2 protons), periplasmatic | Formate [cytosol] + 3 H+ [cytosol] + Ubiquinone-8 [cytosol] => CO2 [cytosol] + 2 H+ [periplasm] + Ubiquinol-8 [cytosol] | several | - | - | -
FDMO: FMNH2-dependent monooxygenase | Reduced FMN + Isethionic acid + O2 => FMN + glycolaldehyde + H2O + H+ + Sulfite | cytosol | 1.14.14.5 | WP_000055996.1 or EC2730350_RS04850 | -
FDMO2: FMNH2-dependent monooxygenase (methanesulfonate) | Reduced FMN + methanesulfonate + O2 => formaldehyde + FMN + H2O + H+ + Sulfite | cytosol | 1.14.14.34, 1.14.14.5, 1.14.14. | EC2730350_RS04850 or WP_000055996.1 | -
FDMO3: FMNH2-dependent monooxygenase (ethanesulfonate) | ethanesulfonate + Reduced FMN + O2 => Acetaldehyde + FMN + H2O + H+ + Sulfite | cytosol | - | EC2730350_RS04850 or WP_000055996.1 | -
FDMO4: FMNH2-dependent monooxygenase (butanesulfonate) | butanesulfonate + Reduced FMN + O2 => Butanal + FMN + H2O + H+ + Sulfite | cytosol | 1.14.14.5 | EC2730350_RS04850 or WP_000055996.1 | -
FDMO5: FMN-dependent monooxygenase (hexanesulfonate) | Reduced FMN + hexanesulfonate + O2 => FMN + H2O + H+ + hexanal + Sulfite | cytosol | - | EC2730350_RS04850 or WP_000055996.1 | -
FDMO6: FMNH2-dependent monooxygenase (sulfoacetate) | Reduced FMN + O2 + sulfoacetate => FMN + glyoxylate + H2O + H+ + Sulfite | cytosol | - | WP_000055996.1 or EC2730350_RS04850 | -
FE2DH: Fe2 NAD oxidoreductase | 2 Fe2+ + H+ + NAD+ <=> 2 Fe3+ + NADH | cytosol | - | EC2730350_RS04140 | -
bio1 | 0.0079397 10-Formyltetrahydrofolate + 0.0079397 2-Demethylmenaquinone 8 + 0.0079397 5-Methyltetrahydrofolate + 0.0079397 acyl carrier protein + 0.0018061 Peptidoglycan polymer (n subunits) + 0.0079397 Adenosylcobalamin + 0.26756 L-alanine + 0.0079397 S-Adenosyl-L-methionine + 0.1934 L-arginine + 0.14833 L-asparagine + 0.14833 L-aspartate + 41.2914 ATP + 0.0079397 calcium(2+) + 0.0079397 Chloride + 0.0085871 cardiolipin (tetraoctadecanoyl, n-C18:0) + 0.0085871 cardiolipin (14-methyl-hexadecanoyl, anteiso-C17) + 0.0085871 cardiolipin (15-methyl-hexadecanoyl, iso-C17) + 0.0079397 CoA + 0.0079397 Co2+ + 0.025039 core oligosaccharide lipid A + 0.026124 CTP + 0.0079397 Cu2+ + 0.056954 L-cysteine + 0.013248 dATP + 0.013625 dCTP + 0.013625 dGTP + DNA replication + 0.013248 dTTP + 0.0079397 FAD + 0.0079397 Fe2+ + 0.0079397 Fe3+ + 0.261 L-glutamine + 0.261 L-glutamate + 0.40933 Glycine + 0.0079397 Reduced glutathione + 0.042403 GTP + 41.257 H+ + 0.081948 L-histidine + 0.27043 L-isoleucine + 0.0079397 potassium + 0.02504 KDO(2)-lipid IV(A) with laurate + 0.34746 L-leucine + 0.3237 L-lysine + 0.1135 L-methionine + 0.0079397 magnesium + 0.0079397 Mn2+ + 0.0079397 Menaquinone 8 + 0.0079397 NAD+ + 0.0079397 NADP+ + 0.0085871 phosphatidylethanolamine (dioctadecanoyl, n-C18:0) + 0.0085871 Phosphatidylethanolamine (14-methyl-hexadecanoyl, anteiso-C17) + 0.0085871 Phosphatidylethanolamine (15-methyl-hexadecanoyl, iso-C17) + 0.0085871 Phosphatidylglycerol (dioctadecanoyl, n-C18:0) + 0.0085871 Phosphatidylglycerol (14-methyl-hexadecanoyl, anteiso-C17) + 0.0085871 Phosphatidylglycerol (15-methyl-hexadecanoyl, iso-C17) + 0.17619 L-phenylalanine + 0.0079397 Protoheme + 0.16103 L-proline + Protein biosynthesis + 0.0079397 Putrescine + 0.0079397 Pyridoxal 5-phosphate + 0.0079397 Ubiquinone-8 + 0.0079397 Riboflavin + RNA transcription + 0.21675 L-serine + 0.0079397 Siroheme + 0.0079397 sulfate + 0.0079397 Spermidine + 0.0079397 5,6,7,8-Tetrahydrofolate + 0.0079397 Thiamine diphosphate + 0.18684 L-threonine + 0.054496 L-tryptophan + 0.11104 L-tyrosine + 0.0018061 Undecaprenyl diphosphate + 0.028225 UTP + 0.30772 L-valine + 0.0079397 Zinc => 0.0072242 Peptidoglycan polymer (n-1 subunits) + 41.257 ADP + 0.0079397 apoprotein + Produced biomass + 0.0079397 Cobinamide + 0.0079397 5,6-Dimethylbenzimidazole + 45.354 H2O + 41.2491 phosphate + 0.18489 Diphosphate | cytosol | - | - | -
FLVRx: flavin reductase (NAD) | H+ + NADH + Riboflavin => NAD+ + Reduced riboflavin | cytosol | 1.5.1.36, 1.5.1.41 | EC2730350_RS02485 | -
FRDO: frdo | Reduced ferredoxin + NADP+ => Oxidized ferredoxin + H+ + NADPH | cytosol | 1.18.1.2 | EC2730350_RS20305 or WP_000796320.1 or WP_001286998.1 | -
HYD4: hydrogen:ferredoxin oxidoreductase | Reduced ferredoxin => Oxidized ferredoxin + Hydrogen | cytosol | 1.12.7.2 | - | -
HYD1pp: hydrogenase (ubiquinone-8: 2 protons), periplasmatic | Hydrogen [cytosol] + 2 H+ [cytosol] + Ubiquinone-8 [cytosol] => 2 H+ [periplasm] + Ubiquinol-8 [cytosol] | several | - | - | -
HYD2pp: Hydrogenase (menaquinone8: 2 protons), periplasmatic | Hydrogen [cytosol] + 2 H+ [cytosol] + Menaquinone 8 [cytosol] => 2 H+ [periplasm] + Menaquinol 8 [cytosol] | several | - | - | -
CYOmqpp: Cytochrome oxidase, proton pump (Menaquinol), periplasmatic | 4 H+ [cytosol] + Menaquinol 8 [cytosol] + 0.5 O2 [cytosol] => H2O [cytosol] + 4 H+ [periplasm] + Menaquinone 8 [cytosol] | several | - | - | -
NADH10: NADH dehydrogenase (menaquinone-8 & 0 protons) | H+ + Menaquinone 8 + NADH => Menaquinol 8 + NAD+ | cytosol | 1.6.5.3 | EC2730350_RS05895 or WP_000211045.1 | -
CYTBD2pp: cytochrome oxidase bd (menaquinol-8: 2 protons), periplasmatic | 2 H+ [cytosol] + Menaquinol 8 [cytosol] + 0.5 O2 [cytosol] => H2O [cytosol] + 2 H+ [periplasm] + Menaquinone 8 [cytosol] | several | - | - | -
DMSOR1: Dimethyl sulfoxide reductase (Menaquinol 8) | Dimethyl sulfoxide + Menaquinol 8 => Dimethyl sulfide + H2O + Menaquinone 8 | cytosol | 1.8.5.3 | EC2730350_RS04570 and EC2730350_RS04565 and EC2730350_RS04560 | -
DMSORmqpp: Dimethyl sulfoxide reductase (Menaquinol), periplasmatic | Dimethyl sulfoxide [periplasm] + Menaquinol 8 [cytosol] => Dimethyl sulfide [periplasm] + H2O [periplasm] + Menaquinone 8 [cytosol] | several | - | - | -
NO2rPmqpp: Ammonia-forming cytochrome c nitrite reductase, periplasmic (Menaquinol), periplasmatic | 2 H+ [periplasm] + 3 Menaquinol 8 [cytosol] + Nitrite [periplasm] => 2 H2O [periplasm] + 3 Menaquinone 8 [cytosol] + Ammonium [periplasm] | several | - | - | -
NO3R2pp: Nitrate reductase (Menaquinol-8), periplasmatic | 2 H+ [cytosol] + Menaquinol 8 [cytosol] + Nitrate [cytosol] => H2O [cytosol] + 2 H+ [periplasm] + Menaquinone 8 [cytosol] + Nitrite [cytosol] | several | - | - | -
NTRIR2x: nitrite Reductase (NADH) | 5 H+ + 3 NADH + Nitrite => 2 H2O + 3 NAD+ + Ammonium | cytosol | 1.7.1.15 | 1116005.3.3134_49.peg | -
NTRIR2y: Nitrite reductase (NADP) | 5 H+ + 3 NADPH + Nitrite => 2 H2O + 3 NADP+ + Ammonium | cytosol | 1.7.1.4 | 1116005.3.3134_49.peg | -
NTRIR5: Cytochrome c nitrite reductase | 6 Ferricytochrome c + 2 H2O + Ammonium <=> 6 Ferrocytochrome C + 8 H+ + Nitrite | cytosol | 1.7.2.2 | EC2730350_RS21130 | -
NO3rPmqpp: Respiratory nitrate reductase, periplasmic (Menaquinol), periplasmatic | Menaquinol 8 [cytosol] + Nitrate [periplasm] => H2O [periplasm] + Menaquinone 8 [cytosol] + Nitrite [periplasm] | several | - | - | -
NO2rPuqpp: Ammonia-forming cytochrome c nitrite reductase, periplasmic (Ubiquinol), periplasmatic | 2 H+ [periplasm] + Nitrite [periplasm] + 3 Ubiquinol-8 [cytosol] => 2 H2O [periplasm] + Ammonium [periplasm] + 3 Ubiquinone-8 [cytosol] | several | - | - | -
TMAOR1: Trimethylamine N-oxide reductase (menaquinol 8) | H+ + Menaquinol 8 + Trimethylamine N-oxide => H2O + Menaquinone 8 + trimethylamine | cytosol | 1.6.6.9 | EC2730350_RS04565 and EC2730350_RS04570 and EC2730350_RS04560 | -
TMAOR1epp: Trimethylamine N-oxide reductase menaquinol 8 (extracellular) irreversible, periplasmatic | H+ [periplasm] + Menaquinol 8 [cytosol] + Trimethylamine N-oxide [periplasm] => H2O [periplasm] + Menaquinone 8 [cytosol] + trimethylamine [periplasm] | several | - | - | -
TMAOR2epp: Trimethylamine N-oxide reductase demethylmenaquinol 8 (extracellular), periplasmatic | 2-Demethylmenaquinol 8 [cytosol] + H+ [periplasm] + Trimethylamine N-oxide [periplasm] <=> 2-Demethylmenaquinone 8 [cytosol] + H2O [periplasm] + trimethylamine [periplasm] | several | - | - | -
HYD3: Hydrogenase (Demethylmenaquinone-8: 2 protons) | 2-Demethylmenaquinone 8 + Hydrogen => 2-Demethylmenaquinol 8 | cytosol | 1.12.99.6 | (EC2730350_RS05045 or EC2730350_RS15440) and (EC2730350_RS15425 or EC2730350_RS05050) | -
DMSOR2: Dimethyl sulfoxide reductase (Demethylmenaquinol 8) | 2-Demethylmenaquinol 8 + Dimethyl sulfoxide => 2-Demethylmenaquinone 8 + Dimethyl sulfide + H2O | cytosol | 1.8.5.3 | EC2730350_RS04560 and EC2730350_RS04565 and EC2730350_RS04570 | -
NADH9: NADH dehydrogenase (demethylmenaquinone-8 & 0 protons) | 2-Demethylmenaquinone 8 + H+ + NADH => 2-Demethylmenaquinol 8 + NAD+ | cytosol | 1.6.5.3 | EC2730350_RS05895 or WP_000211045.1 | -
DMSORdmqpp: Dimethyl sulfoxide reductase (2-demethylmenaquinone), periplasmatic | 2-Demethylmenaquinol 8 [cytosol] + Dimethyl sulfoxide [periplasm] => 2-Demethylmenaquinone 8 [cytosol] + Dimethyl sulfide [periplasm] + H2O [periplasm] | several | - | - | -
TMAOR2: Trimethylamine N-oxide reductase (demethylmenaquinol 8) | 2-Demethylmenaquinol 8 + H+ + Trimethylamine N-oxide => 2-Demethylmenaquinone 8 + H2O + trimethylamine | cytosol | 1.6.6.9 | EC2730350_RS04570 and EC2730350_RS04565 and EC2730350_RS04560 | -
NADH5: NADH dehydrogenase (ubiquinone-8 ) | H+ + NADH + Ubiquinone-8 => NAD+ + Ubiquinol-8 | cytosol | 1.6.5.3 | EC2730350_RS05895 or WP_000211045.1 | -
NADH6pp: NADH dehydrogenase (ubiquinone-8 & 3.5 protons), periplasmatic | 4.5 H+ [cytosol] + NADH [cytosol] + Ubiquinone-8 [cytosol] => 3.5 H+ [periplasm] + NAD+ [cytosol] + Ubiquinol-8 [cytosol] | several | - | - | -
NO3R1pp: Nitrate reductase (Ubiquinol-8), periplasmatic | 2 H+ [cytosol] + Nitrate [cytosol] + Ubiquinol-8 [cytosol] => H2O [cytosol] + 2 H+ [periplasm] + Nitrite [cytosol] + Ubiquinone-8 [cytosol] | several | - | - | -
NO3rPuqpp: Respiratory nitrate reductase, periplasmic (Ubiquinol), periplasmatic | Nitrate [periplasm] + Ubiquinol-8 [cytosol] => H2O [periplasm] + Nitrite [periplasm] + Ubiquinone-8 [cytosol] | several | - | - | -
SNG3PQOR: sn-glycerol 3-phosphate:quinone oxidoreductase | Glycerol 3-phosphate + Chinone <=> Dihydroxyacetone phosphate + Hydroquinone | cytosol | - | WP_000448153.1 | -